A KEGG organism pathway
Organism: Bifidobacterium longum NCC2705 (Prokaryotes > Bacteria > Actinomycetota > Bifidobacterium)
The steps and any description are KEGG's general ones. This genome's genes are matched to them by orthology.

Reaction sequence 1:
1) Glycerone phosphate <=> D-Glyceraldehyde 3-phosphate. D-Glyceraldehyde 3-phosphate <=> Glycerone phosphate (R01015, EC 5.3.1.1). Catalysed by triosephosphate isomerase (TIM): tpi (BL0708).
2) D-Glyceraldehyde 3-phosphate <=> 3-Phospho-D-glyceroyl phosphate. D-Glyceraldehyde 3-phosphate + Orthophosphate + NAD+ <=> 3-Phospho-D-glyceroyl phosphate + NADH + H+ (R01061, EC 1.2.1.12). Catalysed by glyceraldehyde 3-phosphate dehydrogenase (phosphorylating): gap (BL1363).
3) 3-Phospho-D-glyceroyl phosphate <=> 3-Phospho-D-glycerate. ATP + 3-Phospho-D-glycerate <=> ADP + 3-Phospho-D-glyceroyl phosphate (R01512, EC 2.7.2.3). Catalysed by phosphoglycerate kinase: pgk (BL0707).
4) 3-Phospho-D-glycerate <=> 2-Phospho-D-glycerate. 2-Phospho-D-glycerate <=> 3-Phospho-D-glycerate (R01518, EC 5.4.2.11). Catalysed by 2,3-bisphosphoglycerate-dependent phosphoglycerate mutase: BL1447, gpm (BL1656).
5) 2-Phospho-D-glycerate <=> Phosphoenolpyruvate. 2-Phospho-D-glycerate <=> Phosphoenolpyruvate + H2O (R00658, EC 4.2.1.11). Catalysed by enolase 1/2/3: eno (BL1022).
6) Phosphoenolpyruvate => Pyruvate. ATP + Pyruvate <=> ADP + Phosphoenolpyruvate (R00200, EC 2.7.1.40). Catalysed by pyruvate kinase: pyk (BL0988).

Reaction sequence 2 (genes listed for only part of it):
1) alpha-D-Glucose => alpha-D-Glucose 6-phosphate. ATP + alpha-D-Glucose <=> ADP + alpha-D-Glucose 6-phosphate (R01786, EC 2.7.1.2). Catalysed by glucokinase: BL1341, glkA (BL1691). Alternatively: Polyphosphate + alpha-D-Glucose <=> Polyphosphate + alpha-D-Glucose 6-phosphate (R02189, EC 2.7.1.63). Catalysed by polyphosphate glucokinase: ppgK (BL0047).
2) alpha-D-Glucose 6-phosphate <=> D-Fructose 6-phosphate (R13199, EC 5.3.1.9). Catalysed by glucose-6-phosphate isomerase: gpi (BL0279).
3) D-Fructose 6-phosphate => D-Fructose 1,6-bisphosphate. Reaction R00756 or R05805. No gene is listed for this step.
4) D-Fructose 1,6-bisphosphate <=> Glycerone phosphate + D-Glyceraldehyde 3-phosphate (R01068, EC 4.1.2.13). Catalysed by fructose-bisphosphate aldolase, class II: fba (BL0550).
5) Glycerone phosphate <=> D-Glyceraldehyde 3-phosphate. Reaction R01015 (tpi), as in step 1 of reaction sequence 1.
6) D-Glyceraldehyde 3-phosphate <=> 3-Phospho-D-glyceroyl phosphate. Reaction R01061 (gap), as in step 2 of reaction sequence 1.
7) 3-Phospho-D-glyceroyl phosphate <=> 3-Phospho-D-glycerate. Reaction R01512 (pgk), as in step 3 of reaction sequence 1.
8) 3-Phospho-D-glycerate <=> 2-Phospho-D-glycerate. Reaction R01518 (BL1447, gpm), as in step 4 of reaction sequence 1.
9) 2-Phospho-D-glycerate <=> Phosphoenolpyruvate. Reaction R00658 (eno), as in step 5 of reaction sequence 1.
10) Phosphoenolpyruvate => Pyruvate. Reaction R00200 (pyk), as in step 6 of reaction sequence 1.

Further reactions:
  Enzyme N6-(dihydrolipoyl)lysine <=> Enzyme N6-(lipoyl)lysine. Enzyme N6-(dihydrolipoyl)lysine + NAD+ <=> Enzyme N6-(lipoyl)lysine + NADH + H+ (R07618, EC 1.8.1.4). Catalysed by dihydrolipoyl dehydrogenase: pdhD (BL1074).
  alpha-D-Glucose <=> beta-D-Glucose (R01602, EC 5.1.3.3). Catalysed by aldose 1-epimerase: BL1359, BL1360.
  beta-D-Glucose => beta-D-Glucose 6-phosphate. ATP + beta-D-Glucose <=> ADP + beta-D-Glucose 6-phosphate (R01600, EC 2.7.1.2). Catalysed by glucokinase: BL1341, glkA.
  beta-D-Glucose => beta-D-Glucose 6-phosphate. Polyphosphate + beta-D-Glucose <=> Polyphosphate + beta-D-Glucose 6-phosphate (R02187, EC 2.7.1.63). Catalysed by polyphosphate glucokinase: ppgK.
  alpha-D-Glucose 6-phosphate <=> beta-D-Glucose 6-phosphate (R02739, EC 5.1.3.15, 5.3.1.9). Catalysed by glucose-6-phosphate 1-epimerase: BL0472; glucose-6-phosphate isomerase: gpi.
  alpha-D-Glucose 6-phosphate <=> beta-D-Fructose 6-phosphate (R02740, EC 5.3.1.9). Catalysed by glucose-6-phosphate isomerase: gpi.
  Acetaldehyde <=> Acetate. Acetaldehyde + NAD+ + H2O <=> Acetate + NADH + H+ (R00710, EC 1.2.1.3). Catalysed by aldehyde dehydrogenase (NAD+): aldH (BL1124).
  (S)-Lactate <=> Pyruvate. (S)-Lactate + NAD+ <=> Pyruvate + NADH + H+ (R00703, EC 1.1.1.27). Catalysed by L-lactate dehydrogenase: ldh1 (BL0710), ldh2 (BL1308).
  Ethanol <=> Acetaldehyde. Ethanol + NAD+ <=> Acetaldehyde + NADH + H+ (R00754, EC 1.1.1.1). Catalysed by acetaldehyde dehydrogenase / alcohol dehydrogenase: adh2 (BL1575).
  D-Glucose 1-phosphate <=> alpha-D-Glucose 6-phosphate (R00959, EC 5.4.2.2). Catalysed by phosphoglucomutase: pgm (BL1630).

Name of this pathway: Glycolysis / Gluconeogenesis - Bifidobacterium longum NCC2705
KEGG pathway blo00010
Class: Metabolism > Carbohydrate metabolism

Modules complete in this genome:
  Glycolysis, core module involving three-carbon compounds (M00002)
